Reactions with no subsystem in an organism or community that the file does not name
Subsystem of SRR9206247.asm1 (Gibbons-Lab/2021_microbiome_course_data), a genome-scale metabolic model of an organism or community that the file does not name. It holds 46 reactions and 34 genes.

reaction | equation | compartment | EC | gene rule | PMID
AALDH: Aryl alcohol dehydrogenase | Nicotinamide adenine dinucleotide - reduced + Phenylacetaldehyde <-> Nicotinamide adenine dinucleotide + Phenylethyl alcohol | cytosol | - | k141_154_179 | -
ADSELR: Phosphoadenylyl selenate reductase  thioredoxin | 3'-Phosphoadenylylselenate + Reduced thioredoxin -> 2 H+ + Adenosine 3',5'-bisphosphate + Selenite + Oxidized thioredoxin | cytosol | - | k141_127_20 or k141_130_143 | -
AHMMPS2: Phosphomethylpyrimidine synthase | 5-amino-1-(5-phospho-D-ribosyl)imidazole + S-Adenosyl-L-methionine -> 4-Amino-2-methyl-5-phosphomethylpyrimidine + Carbon monoxide + 5'-Deoxyadenosine + Formate + H+ + L-Methionine | cytosol | - | k141_49_22 | -
AHMMPDPT: 4-amino-5-hydroxymethyl-2-methylpyrimidine 5-phosphotransferase (ATP) | 4-Amino-2-methyl-5-phosphomethylpyrimidine + ATP -> 2-Methyl-4-amino-5-hydroxymethylpyrimidine diphosphate + ADP + H+ | cytosol | - | - | -
Growth: Biomass reaction | 0.000223 10-Formyltetrahydrofolate + 0.513689 L-Alanine + 0.000223 S-Adenosyl-L-methionine + 0.295792 L-Arginine + 0.241055 L-Asparagine + 0.241055 L-Aspartate + 54.1248 ATP + 0.005205 Calcium + 0.005205 Chloride + 0.000576 Coenzyme A + 0.0001 Co2+ + 0.133508 CTP + 0.000709 Copper + 0.09158 L-Cysteine + 0.026166 DATP + 0.027017 DCTP + 0.027017 DGTP + 0.026166 DTTP + 0.000223 Flavin adenine dinucleotide oxidized + 0.006715 Fe2+ + 0.007808 Iron (Fe3+) + 0.26316 L-Glutamine + 0.26316 L-Glutamate + 0.612638 Glycine + 0.215096 GTP + 48.6015 H2O + 0.094738 L-Histidine + 0.290529 L-Isoleucine + 0.195193 Potassium + 0.450531 L-Leucine + 0.343161 L-Lysine + 0.153686 L-Methionine + 0.008675 Magnesium + 0.000223 5,10-Methylenetetrahydrofolate + 0.000691 Manganese + 0.0001 Menaquinol 8 + 0.001831 Nicotinamide adenine dinucleotide + 0.000447 Nicotinamide adenine dinucleotide phosphate + 0.185265 L-Phenylalanine + 0.221055 L-Proline + 0.000223 Pyridoxal 5'-phosphate + 0.000223 Riboflavin C17H20N4O6 + 0.215792 L-Serine + 0.004338 Sulfate + 0.000223 5,6,7,8-Tetrahydrofolate + 0.000223 Thiamine diphosphate + 0.253687 L-Threonine + 0.056843 L-Tryptophan + 0.137896 L-Tyrosine + 0.1 Undecaprenyl-diphospho-N-acetylmuramoyl-(N-acetylglucosamine)-L-ala-D-glu-meso-2,6-diaminopimeloyl-D-ala-D-ala + 0.144104 UTP + 0.423162 L-Valine + 0.000341 Zinc -> 53.95 ADP + 53.95 H+ + 53.9457 Phosphate + 0.773903 Diphosphate | cytosol | - | - | -
ALCDpp: Alcohol dehydrogenase  forward rxn  ethanol   acetaldehyde | Ethanol + Pyrroloquinoline-quinone -> Acetaldehyde + Reduced pyrroloquinoline-quinone | periplasm | - | - | -
ANSN: Anthranilate synthase (NH3) | Chorismate + Ammonia -> Anthranilate + H2O + Pyruvate | cytosol | - | k141_107_47 and k141_107_48 | -
ACLSa_1: Pyruvate acetaldehydetransferase (decarboxylating) | 2 H+ + Pyruvate + Thiamine diphosphate -> 2-(alpha-Hydroxyethyl)thiamine diphosphate + CO2 | cytosol | - | k141_174_16 and k141_9_35 | -
ACHBS2: 2-aceto-2-hydroxybutanoate synthase | 2-(alpha-Hydroxyethyl)thiamine diphosphate + 2-Oxobutanoate -> (S)-2-Aceto-2-hydroxybutanoate + H+ + Thiamine diphosphate | cytosol | - | k141_174_16 and k141_9_35 | -
PDC | 2-(alpha-Hydroxyethyl)thiamine diphosphate <-> Acetaldehyde + Thiamine diphosphate | cytosol | - | - | -
ACLSb_1: Acetolactate synthase | 2-(alpha-Hydroxyethyl)thiamine diphosphate + Pyruvate -> (S)-2-Acetolactate + H+ + Thiamine diphosphate | cytosol | - | k141_174_16 and k141_9_35 | -
ALAD_L2: L-alanine dehydrogenase | 2 H+ + Nicotinamide adenine dinucleotide - reduced + Ammonia + Pyruvate -> L-Alanine + H2O + Nicotinamide adenine dinucleotide | cytosol | - | k141_111_168 | -
ASPO5_2: L-aspartate oxidase (deaminating; oxaloacetate) | L-Aspartate + H2O + O2 -> Hydrogen peroxide + H+ + Ammonia + Oxaloacetate | cytosol | - | k141_48_29 | -
CATpp: Catalase  periplasm | 2 Hydrogen peroxide -> 2 H2O + O2 | periplasm | - | k141_134_97 | -
CTPS1_2: CTP synthase (NH3) | ATP + Ammonia + UTP -> ADP + CTP + H+ + Phosphate | cytosol | - | k141_191_62 | -
FGFT | N2-Formyl-N1-(5-phospho-D-ribosyl)glycinamide + 2 H+ + 5,6,7,8-Tetrahydrofolate -> N1-(5-Phospho-D-ribosyl)glycinamide + H2O + 5,10-Methenyltetrahydrofolate | cytosol | - | k141_166_13 or k141_91_27 | -
FLDR: Flavodoxin reductase (NADPH) | Flavodoxin (oxidized) - obsolete + H+ + Nicotinamide adenine dinucleotide phosphate - reduced -> Flavodoxin (reduced) - obsolete + Nicotinamide adenine dinucleotide phosphate | cytosol | 1.19.1.1 | k141_107_32 or k141_47_114 | -
GALM: Aldose 1 epimerase | D-Galactose <-> Alpha D galactose | cytosol | - | k141_47_73 | -
GALK2: Galactokinase | Alpha D galactose + ATP -> ADP + Alpha-D-Galactose 1-phosphate + H+ | cytosol | - | k141_47_75 | -
GLNS_1: Glutamine synthetase | ATP + L-Glutamate + Ammonia -> ADP + L-Glutamine + Phosphate | cytosol | - | k141_107_60 or k141_175_12 | -
GLUTRS_2: Glutamyl tRNA synthetase | ATP + L-Glutamate + TRNA (Glu) -> AMP + L-Glutamyl-tRNA(Glu) + Diphosphate | cytosol | - | k141_112_8 | -
HISTDa_1: Histidinol dehydrogenase | L-Histidinol + Nicotinamide adenine dinucleotide -> 2 H+ + L-Histidinal + Nicotinamide adenine dinucleotide - reduced | cytosol | - | k141_127_40 | -
HISTDb_1: Histidinal dehydrogenase | H2O + L-Histidinal + Nicotinamide adenine dinucleotide -> H+ + L-Histidine + Nicotinamide adenine dinucleotide - reduced | cytosol | - | k141_127_40 | -
HMBS_1: Hydroxymethylbilane synthase | H2O + 4 Porphobilinogen -> 4 H+ + Hydroxymethylbilane + 4 Ammonia | cytosol | - | - | -
MECDPDH3_syn: 2C-methyl-D-erythritol 2,4 cyclodiphosphate dehydratase (FRDX) | 2-C-methyl-D-erythritol 2,4-cyclodiphosphate + 2 Reduced ferredoxin + H+ -> 2 Oxidized ferredoxin + 1-hydroxy-2-methyl-2-(E)-butenyl 4-diphosphate + H2O | cytosol | - | k141_32_34 | -
NADHPO: NADH peroxidase | Hydrogen peroxide + H+ + Nicotinamide adenine dinucleotide - reduced -> 2 H2O + Nicotinamide adenine dinucleotide | cytosol | 1.11.1.1 | k141_32_7 or (k141_96_76 and k141_96_77) | -
NOX: NADH oxidase | H+ + Nicotinamide adenine dinucleotide - reduced + O2 -> Hydrogen peroxide + Nicotinamide adenine dinucleotide | cytosol | 1.6.3.1, 1.6.3.3 | k141_32_7 | -
NPHSa: Naphthoate synthase a | H+ + O-Succinylbenzoyl-CoA -> 1,4-Dihydroxy-2-naphthoyl-CoA + H2O | cytosol | - | k141_179_23 | -
NPHSb: Naphthoate synthase b | 1,4-Dihydroxy-2-naphthoyl-CoA + H2O -> Coenzyme A + 1,4-Dihydroxy-2-naphthoate + H+ | cytosol | - | - | -
PDX5PSa: Pyrodoxine-5-phosphate synthase a | Nicotinamide adenine dinucleotide + O-Phospho-4-hydroxy-L-threonine -> 2-Amino-3-oxo-4-phosphonooxybutyrate + H+ + Nicotinamide adenine dinucleotide - reduced | cytosol | - | k141_28_1 | -
PDX5PSb: Pyrodoxine-5-phosphate synthase b | 2-Amino-3-oxo-4-phosphonooxybutyrate + H+ -> 3-Amino-2-oxopropyl phosphate + CO2 | cytosol | - | - | -
PDX5PSc: Pyrodoxine-5-phosphate synthase c | 3-Amino-2-oxopropyl phosphate + 1-deoxy-D-xylulose 5-phosphate <-> 2 H2O + H+ + Pyridoxine 5'-phosphate + Phosphate | cytosol | - | k141_183_28 | -
PREN: Prenyl transferase | Farnesyl diphosphate + 4 Isopentenyl diphosphate -> All-trans-Heptaprenyl diphosphate + 4 Diphosphate | cytosol | - | k141_164_11 | -
TRPS3_1: Tryptophan synthase | C'-(3-Indolyl)-glycerol 3-phosphate -> Glyceraldehyde 3-phosphate + Indole | cytosol | - | k141_107_43 and k141_107_49 | -
TRPS2_1: Tryptophan synthase | Indole + L-Serine <-> H2O + L-Tryptophan | cytosol | - | k141_107_43 and k141_107_49 | -
araphe3: Aromatic amino acid aminotransferase phenylalanine | Indolepyruvate + L-Phenylalanine <-> Phenylpyruvate + L-Tryptophan | cytosol | - | k141_130_11 | -
araphe1: Aromatic amino acid aminotransferase phenylalanine | 4-Methyl-2-oxopentanoate + L-Phenylalanine <-> L-Leucine + Phenylpyruvate | cytosol | - | k141_130_11 | -
aratry1: Aromatic amino acid aminotransferase tryptophan | 4-Methyl-2-oxopentanoate + L-Tryptophan <-> Indolepyruvate + L-Leucine | cytosol | - | k141_130_11 | -
aratry2: Aromatic amino acid aminotransferase tryptophan | (S)-3-Methyl-2-oxopentanoate + L-Tryptophan <-> L-Isoleucine + Indolepyruvate | cytosol | - | k141_130_11 | -
araphe2: Aromatic amino acid aminotransferase phenylalanine | (S)-3-Methyl-2-oxopentanoate + L-Phenylalanine <-> L-Isoleucine + Phenylpyruvate | cytosol | - | k141_130_11 | -
aratyr2: Aromatic amino acid aminotransferase tyrosine | (S)-3-Methyl-2-oxopentanoate + L-Tyrosine <-> 3-(4-Hydroxyphenyl)pyruvate + L-Isoleucine | cytosol | - | k141_130_11 | -
aratyr1: Aromatic amino acid aminotransferase tyrosine | 4-Methyl-2-oxopentanoate + L-Tyrosine <-> 3-(4-Hydroxyphenyl)pyruvate + L-Leucine | cytosol | - | k141_130_11 | -
aratyr3: Aromatic amino acid aminotransferase tyrosine | Phenylpyruvate + L-Tyrosine <-> 3-(4-Hydroxyphenyl)pyruvate + L-Phenylalanine | cytosol | - | k141_130_11 | -
aratyr4: Aromatic amino acid aminotransferase tyrosine | Indolepyruvate + L-Tyrosine <-> 3-(4-Hydroxyphenyl)pyruvate + L-Tryptophan | cytosol | - | k141_130_11 | -
GOR1: Glycine oxidoreductase (NADH) | Glyoxylate + 2 H+ + Nicotinamide adenine dinucleotide - reduced + Ammonia -> Glycine + H2O + Nicotinamide adenine dinucleotide | cytosol | - | k141_111_168 | -
GOX: Glycine oxidase | Glycine + H2O + O2 -> Glyoxylate + Hydrogen peroxide + H+ + Ammonia | cytosol | - | k141_49_23 | -